Reactions with no subsystem in Clostridium sp. (strain SY8519) (part 1 of 3)
Subsystem of Path2Models BMID000000141899, a genome-scale metabolic model of Clostridium sp. (strain SY8519). It holds 358 reactions and 181 genes.

1. O3-acetyl-L-serine:thiosulfate 2-amino-2-carboxyethyltransferase (reducing, L-cysteine-forming) (MNXR15807_i), EC 2.5.1.47, 2.5.1.49, 4.2.99.8
   H(+) + thioredoxin + trioxidosulfanidosulfate(1-) + O-acetyl-L-serine zwitterion <=> thioredoxin disulfide + acetate + L-cysteine zwitterion + HSO(3)(-)  (intracellular)
   Genes: CXIVA_00450 or CXIVA_11140 or CXIVA_13540 or CXIVA_15170
   KEGG R04859

2. citrate oxaloacetate-lyase (forming acetate from the pro-S carboxymethyl group of citrate) (MNXR1171_i), EC 4.1.3.6
   citrate <=> acetate + oxaloacetate  (intracellular)
   Genes: CXIVA_05070 or CXIVA_17350
   KEGG R00362

3. MNXR58194_i, EC 2.8.3.12
   3 H(+) + acetate + 2-Hydroxyglutaryl-CoA <=> 4 H(+) + acetyl-CoA(4-) + (R)-2-hydroxyglutarate  (intracellular)

4. MNXR583_i, EC 1.1.1.-
   H(+) + NADH(2-) + 2-oxoglutarate <=> (R)-2-hydroxyglutarate + NAD(+)  (intracellular)

5. pyruvate:NAD+ 2-oxidoreductase (CoA-acetylating) (MNXR4132_i), EC 1.2.1.-, 1.2.1.51, 1.2.4.1, 1.8.1.4, 2.3.1.12
   CoA + pyruvate + NAD(+) <=> NADH(2-) + CO(2) + acetyl-CoA(4-)  (intracellular)
   Genes: CXIVA_04690 or CXIVA_14340 or CXIVA_20440 or CXIVA_20450 or CXIVA_20460 or CXIVA_20470
   KEGG R00209

6. Acetyl-CoA:carbon-dioxide ligase (ADP-forming) (MNXR48676_i), EC 6.4.1.2
   acetyl-CoA(4-) + Carboxybiotin-carboxyl-carrier protein <=> malonyl-CoA(5-) + Holo-[carboxylase]  (intracellular)
   Genes: CXIVA_03590 or CXIVA_03600 or CXIVA_03610 or CXIVA_03620
   KEGG R04386

7. biotin-carboxyl-carrier-protein:carbon-dioxide ligase (ADP-forming) (MNXR48675_i), EC 6.3.4.14
   ATP + bicarbonate + Holo-[carboxylase] <=> Carboxybiotin-carboxyl-carrier protein + ADP + phosphate  (intracellular)
   Genes: CXIVA_03610 or CXIVA_03590 or CXIVA_03600 or CXIVA_03620
   KEGG R04385

8. Tetrahydrosarcinapterin + Acetyl-CoA <=> 5-Methyl-H4SPT + CoA + CO (R10219_i), EC 2.3.1.-
   5,6,7,8-tetrahydrosarcinapterin + acetyl-CoA(4-) <=> 5-methyltetrahydrosarcinapterin(4-) + CoA + carbon monoxide(1+)  (intracellular)
   Genes: CXIVA_04090
   KEGG R10219

9. MNXR62625_i, EC 2.3.1.9
   CoA + β-ketovaleryl-CoA <=> acetyl-CoA(4-) + propanoyl-CoA  (intracellular)
   Genes: MetaCyc_GHDR_94_MONOMER or MetaCyc_GHDR_720_MONOMER or MetaCyc_GHDR_1103_MONOMER or MetaCyc_GHDR_1497_MONOMER

10. MNXR62028_i, EC 2.3.1.9
   CoA + 2-methylacetoacetyl-CoA(4-) <=> acetyl-CoA(4-) + propanoyl-CoA  (intracellular)
   Genes: MetaCyc_GHDR_94_MONOMER or MetaCyc_GHDR_720_MONOMER or MetaCyc_GHDR_1103_MONOMER or MetaCyc_GHDR_1497_MONOMER

11. MNXR62331_i, EC 1.2.1.27
   H(+) + NADH(2-) + bicarbonate + propanoyl-CoA <=> CoA + H2O + NAD(+) + (S)-methylmalonate semialdehyde  (intracellular)
   Genes: MetaCyc_GHDR_1644_MONOMER

12. RXN-14056
   (R)-methylmalonate-semialdehyde <=> (S)-methylmalonate semialdehyde  (intracellular)

13. 2-Oxoglutarate dehydrogenase complex (MNXR595_i), EC 1.2.1.52, 1.2.4.2, 1.8.1.4, 2.3.1.61
   CoA + 2-oxoglutarate + NAD(+) <=> NADH(2-) + CO(2) + succinyl-CoA(5-)  (intracellular)
   Genes: CXIVA_11220 or CXIVA_11230 or CXIVA_11240 or CXIVA_11250 or CXIVA_16260
   KEGG R08549

14. 2-oxoglutarate:[dihydrolipoyllysine-residue succinyltransferase]-lipoyllysine 2-oxidoreductase (decarboxylating, acceptor-succinylating) (MNXR48458_i), EC 1.2.4.2
   2 H(+) + 2-oxoglutarate + Enzyme N6-(lipoyl)lysine <=> CO(2) + [Dihydrolipoyllysine-residue succinyltransferase] S-succinyldihydrolipoyllysine  (intracellular)
   Genes: CXIVA_11220 or CXIVA_11230 or CXIVA_11240 or CXIVA_11250 or CXIVA_16260
   KEGG R01700

15. R09094 (MNXR55423_i)
   H(+) + formate <=> CO(2) + H2  (intracellular)
   Genes: CXIVA_21470 or MetaCyc_GHDR_2121_MONOMER
   KEGG R09094

16. RXN-13158.c (MNXR5662_i), EC 1.1.1.85
   NAD(+) + (2R,3S)-3-isopropylmalate(2-) <=> NADH(2-) + CO(2) + 4-methyl-2-oxopentanoate  (intracellular)
   Genes: CXIVA_21850
   KEGG R10052

17. MNXR63289_i
   H(+) + 2-acetyllactate + an oxidized electron acceptor <=> CO(2) + butane-2,3-dione + AH2  (intracellular)

18. succinate:acceptor oxidoreductase (MNXR56677_i), EC 1.3.99.1
   AH2 + fumarate(2-) <=> succinate(2-) + an oxidized electron acceptor  (intracellular)
   Genes: CXIVA_11190 or CXIVA_14170 or MetaCyc_GHDR_144_MONOMER or MetaCyc_GHDR_1937_MONOMER
   KEGG R00412

19. donor:hydrogen-peroxide oxidoreductase (MNXR59494_i), EC 1.11.1.16, 1.11.1.21, 1.11.1.7
   2 H2O + an oxidized electron acceptor <=> hydrogen peroxide + AH2  (intracellular)
   Genes: MetaCyc_GHDR_2270_MONOMER
   KEGG R03532

20. MNXR63676_i
   AH2 + benzoylsuccinyl-CoA <=> 2-carboxymethyl-3-hydroxyphenylpropionyl-CoA + an oxidized electron acceptor  (intracellular)
   Genes: MetaCyc_GHDR_265_MONOMER or MetaCyc_GHDR_719_MONOMER or MetaCyc_GHDR_975_MONOMER or MetaCyc_GHDR_1104_MONOMER or MetaCyc_GHDR_1496_MONOMER

21. MNXR62000_i
   pyruvate + AH2 <=> (S)-lactate + an oxidized electron acceptor  (intracellular)
   Genes: MetaCyc_GHDR_1424_MONOMER

22. MNXR62680_i, EC 1.3.99.-
   AH2 + (2E)-3-[(3aS,4S,5R,7aS)-5-hydroxy-7a-methyl-1-oxo-octahydro-1H-inden-4-yl]prop-2-enoyl-CoA <=> 5-hydroxy-3-[(3aS,4S,5R,7aS)-7a-methyl-1,5-dioxo-octahydro-1H-inden-4-yl]propanoyl-CoA + an oxidized electron acceptor  (intracellular)

23. MNXR22342_i, EC 1.1.1.145
   H(+) + NADPH + 3-[(3aS,4S,7aS)-7a-methyl-1,5-dioxo-octahydro-1H-inden-4-yl]propanoyl-CoA <=> 5-hydroxy-3-[(3aS,4S,5R,7aS)-7a-methyl-1,5-dioxo-octahydro-1H-inden-4-yl]propanoyl-CoA + NADP(+)  (intracellular)

24. NADPH2:quinone oxidoreductase (MNXR35716_i), EC 1.6.5.5
   a quinone + NADPH <=> NADP(+) + semiquinone  (intracellular)
   Genes: MetaCyc_GHDR_1451_MONOMER
   KEGG R02364

25. MNXR49847_i, EC 1.6.5.10
   H(+) + an electron-transfer-related quinone + NADPH <=> NADP(+) + an electron-transfer-related quinol  (intracellular)
   Genes: MetaCyc_GHDR_1451_MONOMER

26. MNXR49244_i, EC 1.1.5.-
   pyruvate + an electron-transfer-related quinol <=> an electron-transfer-related quinone + (R)-lactate  (intracellular)

27. MNXR32099_i, EC 1.3.1.54
   H(+) + NADPH + precorrin-6A <=> NADP(+) + precorrin-6B  (intracellular)
   Genes: MetaCyc_GHDR_1258_MONOMER

28. MNXR63284_i, EC 1.1.1.36
   H(+) + NADPH + acetoacetyl-CoA <=> (R)-3-hydroxybutanoyl-CoA(4-) + NADP(+)  (intracellular)
   Genes: MetaCyc_GHDR_377_MONOMER

29. primary_alcohol:NADP+ oxidoreductase (MNXR14636_i), EC 1.1.1.2, 1.1.1.71
   H(+) + aldehyde + NADPH <=> NADP(+) + a primary alcohol  (intracellular)
   Genes: MetaCyc_GHDR_349_MONOMER or MetaCyc_GHDR_631_MONOMER
   KEGG R00625, R07328

30. Glycerophosphodiester glycerophosphohydrolase (MNXR59196_i), EC 3.1.4.46
   H2O + glycerol 1-phosphodiester <=> H(+) + sn-glycerol 3-phosphate(2-) + a primary alcohol  (intracellular)
   Genes: MetaCyc_GHDR_128_MONOMER or MetaCyc_GHDR_641_MONOMER
   KEGG R00857

31. MNXR61891_i, EC 3.2.1.31
   acceptor beta-D-glucuronoside + H2O <=> a primary alcohol + D-glucuronate  (intracellular)

32. alcohol:azurin oxidoreductase (MNXR37389_i), EC 1.1.9.1
   a primary alcohol + an oxidized azurin <=> aldehyde + a reduced azurin  (intracellular)
   Genes: MetaCyc_GHDR_349_MONOMER or MetaCyc_GHDR_631_MONOMER
   KEGG R09480

33. 2-oxo-acid carboxy-lyase (aldehyde-forming) (MNXR14641_i), EC 4.1.1.1
   H(+) + a 2-oxocarboxylate <=> CO(2) + aldehyde  (intracellular)
   Genes: MetaCyc_GHDR_2267_MONOMER
   KEGG R00636

34. aldehyde:ferredoxin oxidoreductase (MNXR57133_i), EC 1.2.7.5
   3 H(+) + 2 reduced ferredoxin + fatty acid anion <=> 2 oxidized ferredoxin + H2O + aldehyde  (intracellular)
   Genes: MetaCyc_GHDR_1753_MONOMER
   KEGG R07158

35. MNXR37386_i, EC 1.1.2.7
   2 an oxidized cytochrome cL + a primary alcohol <=> 2 a reduced cytochrome cL + aldehyde  (intracellular)
   Genes: MetaCyc_GHDR_349_MONOMER or MetaCyc_GHDR_631_MONOMER

36. MNXR37387_i, EC 1.1.2.8
   a primary alcohol + 2 an oxidized cytochrome c550 <=> aldehyde + 2 a reduced cytochrome c550  (intracellular)
   Genes: MetaCyc_GHDR_349_MONOMER or MetaCyc_GHDR_631_MONOMER

37. hydrogen:ferredoxin oxidoreductase (MNXR56779_i), EC 1.12.7.2, 1.12.99.-
   2 H(+) + reduced ferredoxin <=> oxidized ferredoxin + H2  (intracellular)
   KEGG R00019

38. Reduced ferredoxin:dinitrogen oxidoreductase (ATP-hydrolysing) (MNXR59109_i), EC 1.18.6.1
   H2 <=> 2 H(+) + 2 e(-)  (intracellular)
   Genes: MetaCyc_GHDR_2121_MONOMER
   KEGG R00067

39. MNXR64198_i
   thioredoxin <=> thioredoxin disulfide + 2 e(-)  (intracellular)

40. MNXR63219_i
   H(+) + a 2(R)-hydroperoxy fatty acid <=> CO(2) + H2O + fatty aldehyde  (intracellular)

41. MNXR64148_i, EC 1.2.1.-
   H2O + fatty aldehyde + NAD(+) <=> 2 H(+) + NADH(2-) + a straight chain 2,3,4-saturated fatty acid  (intracellular)
   Genes: MetaCyc_GHDR_1644_MONOMER or MetaCyc_GHDR_2676_MONOMER

42. L-Histidinol:NAD+ oxidoreductase (MNXR2968_i), EC 1.1.1.23
   3 H(+) + 2 NADH(2-) + L-histidine zwitterion <=> L-histidinol(1+) + H2O + 2 NAD(+)  (intracellular)
   Genes: CXIVA_22790 or MetaCyc_GHDR_2330_MONOMER
   KEGG R01158

43. MNXR26379_i, EC 1.17.1.4
   2 H(+) + NADH(2-) + urate <=> 9H-xanthine + H2O + NAD(+)  (intracellular)
   Genes: MetaCyc_GHDR_430_MONOMER

44. MNXR61936_i, EC 1.3.1.76
   2 H(+) + NADH(2-) + sirohydrochlorin <=> H(+) + precorrin-2(7-) + NAD(+)  (intracellular)
   Genes: MetaCyc_GHDR_1547_MONOMER

45. MNXR6043_i, EC 2.1.1.107
   S-adenosyl-L-homocysteine + precorrin-2(7-) <=> S-adenosyl-L-methionine + precorrin-1(8-)  (intracellular)
   Genes: MetaCyc_GHDR_1548_MONOMER

46. S-adenosyl-L-methionine:uroporphyrinogen-III C-methyltransferase (MNXR5475_i), EC 2.1.1.107
   H(+) + S-adenosyl-L-homocysteine + precorrin-1(8-) <=> S-adenosyl-L-methionine + uroporphyrinogen III(8-)  (intracellular)
   Genes: MetaCyc_GHDR_1547_MONOMER
   KEGG R07237

47. MNXR57541_i, EC 2.1.1.221
   H(+) + S-adenosyl-L-homocysteine + N1-methylguanine9 in tRNA <=> guanine9 in tRNA + S-adenosyl-L-methionine  (intracellular)
   Genes: MetaCyc_GHDR_2137_MONOMER

48. MNXR57540_i, EC 2.1.1.228
   H(+) + S-adenosyl-L-homocysteine + N1-methylguanine37 in tRNA <=> guanine37 in tRNA + S-adenosyl-L-methionine  (intracellular)
   Genes: MetaCyc_GHDR_2137_MONOMER

49. MNXR36762_i, EC 2.1.1.201
   H(+) + 5-methoxy-2-methyl-3-octaprenylhydroquinone + S-adenosyl-L-homocysteine <=> S-adenosyl-L-methionine + 6-methoxy-2-octaprenylhydroquinone  (intracellular)

50. MNXR36761_i, EC 1.14.13.-
   H2O + NADP(+) + 6-methoxy-2-octaprenylhydroquinone <=> H(+) + 2-methoxy-6-(all-trans-octaprenyl)phenol + dioxygen + NADPH  (intracellular)

51. MNXR22215_i
   2 Fe(2+) + 2 dioxygen <=> 2 Fe(3+) + 2 superoxide  (intracellular)

52. MNXR62621_i
   H(+) + Fe(2+) + hydrogen peroxide <=> Fe(3+) + H2O + hydroxyl  (intracellular)

53. MNXR62372_i
   H(+) + 8-oxo-dGTP <=> dGTP(3-) + hydroxyl  (intracellular)

54. MNXR62371_i
   H(+) + 8-oxo-GTP <=> GTP + hydroxyl  (intracellular)

55. MNXR24366_i
   H2O + dGTP(3-) + an oxidized flavodoxin <=> a reduced flavodoxin + GTP  (intracellular)
   Genes: MetaCyc_GHDR_544_MONOMER or MetaCyc_GHDR_1380_MONOMER

56. MNXR49917_i, EC 1.97.1.4
   S-adenosyl-L-methionine + a reduced flavodoxin + a [formate C acetyltransferase]-glycine <=> a [formate C acetyltransferase]-glycin -2-yl radical + a flavodoxin semiquinone + 5'-deoxyadenosine + L-methionine zwitterion  (intracellular)
   Genes: MetaCyc_GHDR_786_MONOMER or MetaCyc_GHDR_1474_MONOMER

57. MNXR61744_i, EC 3.4.11.18
   H2O + a protein with N-terminal methionine <=> L-methionine zwitterion + a peptide  (intracellular)
   Genes: MetaCyc_GHDR_1855_MONOMER

58. O-acetyl-L-homoserine:methanethiol 3-amino-3-carboxypropyltransferase (MNXR585_i), EC 2.5.1.49, 4.2.99.10
   H(+) + acetate + L-methionine zwitterion <=> methanethiol + O-acetyl-L-homoserine zwitterion  (intracellular)
   Genes: MetaCyc_GHDR_1152_MONOMER or MetaCyc_GHDR_1393_MONOMER
   KEGG R00651

59. RXN-14007
   1-methylthio-xylulose 5-phosphate: C6H11O7PS + 2 H(+) <=> 1-deoxy-D-xylulose 5-phosphate(2-) + methanethiol  (intracellular)

60. R07464 (MNXR17318_i)
   4-methyl-5-(2-phosphonatooxyethyl)thiazole(2-) <=> C15815 + 1-deoxy-D-xylulose 5-phosphate(2-) + L-tyrosine zwitterion  (intracellular)
   Genes: CXIVA_17290 or CXIVA_17300
   KEGG R07464

61. R07465 (MNXR17319_i)
   2-iminoacetate + C15815 + L-tyrosine zwitterion <=> 4-methyl-5-(2-phosphonatooxyethyl)thiazole(2-)  (intracellular)
   Genes: CXIVA_17290
   KEGG R07465

62. MNXR61786_i, EC 3.4.21.89
   H2O + a peptide with a leader sequence <=> a leader sequence + a peptide  (intracellular)
   Genes: MetaCyc_GHDR_849_MONOMER

63. MNXR61806_i, EC 3.4.24.32, 3.5.1.28
   H2O + peptidoglycan <=> N-acetylmuramate + a peptide  (intracellular)
   Genes: MetaCyc_GHDR_37_MONOMER or MetaCyc_GHDR_1536_MONOMER

64. MNXR24365_i
   H2O + dATP + an oxidized flavodoxin <=> ATP + a reduced flavodoxin  (intracellular)
   Genes: MetaCyc_GHDR_544_MONOMER or MetaCyc_GHDR_1380_MONOMER

65. MNXR24364_i
   H2O + an oxidized flavodoxin + dUTP(3-) <=> UTP (3-) + a reduced flavodoxin  (intracellular)
   Genes: MetaCyc_GHDR_544_MONOMER or MetaCyc_GHDR_1380_MONOMER

66. MNXR24363_i
   H2O + dCTP(3-) + an oxidized flavodoxin <=> a reduced flavodoxin + CTP(3-)  (intracellular)
   Genes: MetaCyc_GHDR_544_MONOMER or MetaCyc_GHDR_1380_MONOMER

67. MNXR24844_i, EC 2.7.7.72
   ATP + a tRNA precursor + 2 CTP(3-) <=> 3 diphosphate(3-) + a tRNA containing a 3' CCA end  (intracellular)
   Genes: MetaCyc_GHDR_1217_MONOMER

68. Deoxynucleoside triphosphate:DNA deoxynucleotidyltransferase (MNXR59141_i), EC 2.7.7.31, 2.7.7.49, 2.7.7.7
   2'-deoxyribonucleoside triphosphate + DNA <=> diphosphate(3-) + DNA  (intracellular)
   Genes: MetaCyc_GHDR_794_MONOMER or MetaCyc_GHDR_2046_MONOMER
   KEGG R00379

69. MNXR61655_i, EC 3.1.26.4
   H2O + a RNA-DNA hybrid <=> DNA + a nucleoside monophosphate  (intracellular)
   Genes: MetaCyc_GHDR_2146_MONOMER

70. MNXR61640_i, EC 3.1.13.5
   a nucleoside monophosphate + polynucleotide <=> a tRNA precursor  (intracellular)
   Genes: MetaCyc_GHDR_2260_MONOMER

71. MNXR38002_i, EC 3.1.13.5
   a tRNA precursor with a short 3' extension <=> an uncharged tRNA + a nucleoside monophosphate  (intracellular)
   Genes: MetaCyc_GHDR_2260_MONOMER

72. MNXR24308_i, EC 3.1.26.5
   a tRNA precursor with a 5' extension <=> a single-stranded RNA + an uncharged tRNA  (intracellular)

73. MNXR19665_i, EC 3.1.26.5
   a tRNA precursor with a 5' extension and a short 3' extension <=> a single-stranded RNA + a tRNA precursor with a short 3' extension  (intracellular)
   Genes: MetaCyc_GHDR_999_MONOMER

74. MNXR38000_i, EC 2.7.7.56
   ribonucleoside diphosphate + an uncharged tRNA <=> a tRNA precursor with a short 3' extension + phosphate  (intracellular)
   Genes: MetaCyc_GHDR_1217_MONOMER

75. MNXR38001_i, EC 3.1.13.5
   a tRNA precursor with a 5' extension and a short 3' extension <=> a tRNA precursor with a 5' extension + a nucleoside monophosphate  (intracellular)
   Genes: MetaCyc_GHDR_2260_MONOMER

76. MNXR37944_i, EC 3.1.13.1
   a tRNA precursor with a 5' extension and a long 3' trailer <=> a tRNA precursor with a 5' extension + a nucleoside monophosphate  (intracellular)
   Genes: MetaCyc_GHDR_1806_MONOMER

77. MNXR37999_i, EC 2.7.7.56
   ribonucleoside diphosphate + a tRNA precursor with a 5' extension <=> a tRNA precursor with a 5' extension and a short 3' extension + phosphate  (intracellular)
   Genes: MetaCyc_GHDR_1217_MONOMER

78. MNXR24313_i, EC 3.1.26.12
   a polycistronic tRNA precursor <=> a tRNA precursor with a 5' extension and a short 3' extension + a polycistronic tRNA precursor  (intracellular)

79. MNXR37998_i, EC 3.1.13.1
   a tRNA precursor with a 5' extension and a long 3' trailer <=> a tRNA precursor with a 5' extension and a short 3' extension + a nucleoside monophosphate  (intracellular)
   Genes: MetaCyc_GHDR_2382_MONOMER

80. MNXR61637_i, EC 3.1.11.6
   H2O + single-stranded DNA <=> a single-stranded oligodeoxyribonucleotide + a nucleoside monophosphate  (intracellular)
   Genes: MetaCyc_GHDR_2478_MONOMER or MetaCyc_GHDR_2479_MONOMER

81. MNXR24306_i, EC 3.1.26.12
   a polycistronic tRNA precursor <=> a polycistronic tRNA precursor + a tRNA precursor with a 5' extension and a long 3' trailer  (intracellular)

82. MNXR61646_i, EC 3.1.21.4, 3.1.21.5
   H2O + DNA <=> a double stranded DNA with 5'-terminal phosphate  (intracellular)
   Genes: MetaCyc_GHDR_836_MONOMER

83. MNXR61738_i, EC 3.2.2.21
   DNA + an alkylated nucleobase <=> an alkylated DNA + H2O  (intracellular)
   Genes: MetaCyc_GHDR_449_MONOMER

84. MNXR14612_i, EC 2.7.7.48, 2.7.7.6
   diphosphate(3-) + RNA <=> RNA + ribonucleoside triphosphate  (intracellular)
   Genes: MetaCyc_GHDR_1861_MONOMER

85. MNXR17217_i, EC 2.7.7.56, 2.7.7.8
   RNA + ribonucleoside diphosphate <=> RNA + phosphate  (intracellular)
   Genes: MetaCyc_GHDR_1217_MONOMER

86. MNXR55232_i
   2-Amino-4-hydroxy-6-hydroxymethyl-7,8-dihydropteridine diphosphate + 4-(β-D-ribofuranosyl)aminobenzene-5'-phosphate <=> 2 H(+) + diphosphate(3-) + 7,8-H2pterin-6-yl-methyl-4-(β-D-ribofuranosyl)aminobenzene 5'-phosphate  (intracellular)
   Genes: MetaCyc_GHDR_1489_MONOMER

87. MNXR22341_i, EC 6.2.1.3
   diphosphate(3-) + AMP + 3-[(3aS,4S,7aS)-7a-methyl-1,5-dioxo-octahydro-1H-inden-4-yl]propanoyl-CoA <=> CoA + ATP + 9,17-dioxo-1,2,3,4,10,19-hexanorandrostan-5-oate  (intracellular)

88. MNXR55148_i
   H(+) + ATP + coenzyme gamma-F420-2(4-) <=> H(+) + diphosphate(3-) + coenzyme F390 (adenosine)  (intracellular)
   Genes: MetaCyc_GHDR_502_MONOMER

89. MNXR21397_i, EC 6.3.1.-
   H(+) + diphosphate(3-) + N-acetylmuramoyl-L-alanyl-D-isoglutaminyl-N-(β-D-asparaginyl)-L-lysyl-D-alanyl-D-alanine-diphosphoundecaprenyl-N-acetylglucosamine + AMP <=> N-acetylmuramoyl-L-alanyl-D-isoglutaminyl-N-(β-D-asparatyl)-L-lysyl-D-alanyl-D-alanine-diphosphoundecaprenyl-N-acetylglucosamine + NH4(+) + ATP  (intracellular)
   Genes: MetaCyc_GHDR_400_MONOMER

90. Cystathionine L-homocysteine-lyase (deaminating) (MNXR14767_i), EC 4.4.1.8
   H2O + cystathionine <=> homocysteine zwitterion + NH4(+) + pyruvate  (intracellular)
   Genes: CXIVA_08540
   KEGG R01285

91. MNXR24226_i
   H(+) + NH4(+) <=> NH4(+)  (intracellular)

92. R07641 (MNXR1067_i), EC 6.3.4.16, 6.3.5.5
   2 H(+) + carbamoyl phosphate(2-) + 2 ADP + phosphate <=> NH4(+) + 2 ATP + bicarbonate  (intracellular)
   Genes: MetaCyc_GHDR_1722_MONOMER
   KEGG R07641

93. MNXR6776_i, EC 4.1.1.31
   oxaloacetate + phosphate <=> bicarbonate + phosphoenolpyruvate  (intracellular)

94. MNXR20175_i, EC 6.3.4.14
   H(+) + a carboxylated-biotinylated [BCCP dimer] + ADP + phosphate <=> ATP + bicarbonate + a biotinylated [BCCP dimer]  (intracellular)

95. MNXR22800_i
   2 a biotinylated [BCCP monomer] <=> a biotinylated [BCCP dimer]  (intracellular)

96. MNXR63875_i, EC 6.4.1.2
   a biotinylated [BCCP dimer] + malonyl-CoA <=> a carboxylated-biotinylated [BCCP dimer] + acetyl-CoA(4-)  (intracellular)

97. MNXR61851_i, EC 2.3.1.9
   CoA + acetoacetyl-CoA <=> 2 acetyl-CoA(4-)  (intracellular)
   Genes: MetaCyc_GHDR_94_MONOMER or MetaCyc_GHDR_720_MONOMER or MetaCyc_GHDR_1103_MONOMER or MetaCyc_GHDR_1497_MONOMER

98. MNXR22346_i, EC 3.1.2.-
   H2O + 3-[(3aS,4S,5R,7aS)-5-hydroxy-7a-methyl-1-oxo-octahydro-1H-inden-4-yl]-3-oxopropanoyl-CoA <=> H(+) + 3-[(3aS,4S,5R,7aS)-5-hydroxy-7a-methyl-1-oxo-octahydro-1H-indene-4-carboxylate + acetyl-CoA(4-)  (intracellular)

99. MNXR63000_i
   H(+) + CoA + H2O + N-acetylglutaminylglutamine <=> acetyl-CoA(4-) + 2 L-glutamine zwitterion  (intracellular)

100. MNXR61995_i, EC 2.3.1.16
   CoA + 3-oxo-fatty acyl-CoA(4-) <=> acetyl-CoA(4-) + a 2,3,4-saturated fatty acyl CoA  (intracellular)
   Genes: MetaCyc_GHDR_1497_MONOMER

101. MNXR61857_i, EC 1.3.8.-
   an oxidized electron-transfer flavoprotein + a 2,3,4-saturated fatty acyl CoA <=> a reduced electron-transfer flavoprotein + a trans-2-enoyl-CoA  (intracellular)
   Genes: MetaCyc_GHDR_1648_MONOMER or MetaCyc_GHDR_2580_MONOMER

102. MNXR20413_i, EC 1.3.8.-
   an oxidized electron-transfer flavoprotein + glutaryl-CoA(5-) <=> a reduced electron-transfer flavoprotein + trans-glutaconyl-CoA  (intracellular)

103. MNXR63112_i, EC 1.3.8.7
   an oxidized electron-transfer flavoprotein + decanoyl-CoA <=> a reduced electron-transfer flavoprotein + trans-dec-2-enoyl-CoA  (intracellular)
   Genes: MetaCyc_GHDR_1648_MONOMER or MetaCyc_GHDR_2580_MONOMER

104. MNXR62459_i, EC 1.3.8.7
   an oxidized electron-transfer flavoprotein + a medium-chain 2,3,4-saturated fatty acyl CoA <=> a reduced electron-transfer flavoprotein + a medium-chain trans-2,3-dehydroacyl-CoA  (intracellular)
   Genes: MetaCyc_GHDR_1648_MONOMER or MetaCyc_GHDR_2580_MONOMER

105. MNXR20180_i, EC 1.3.8.1
   crotonoyl-CoA(4-) + a reduced electron-transfer flavoprotein <=> an oxidized electron-transfer flavoprotein + butanoyl-CoA  (intracellular)

106. MNXR61623_i, EC 2.8.3.9
   acetoacetate + butanoyl-CoA <=> butyrate + acetoacetyl-CoA  (intracellular)
   Genes: MetaCyc_GHDR_853_MONOMER

107. MNXR62429_i, EC 1.1.1.35
   H(+) + NADH(2-) + acetoacetyl-CoA <=> (S)-3-hydroxybutanoyl-CoA(4-) + NAD(+)  (intracellular)
   Genes: MetaCyc_GHDR_265_MONOMER or MetaCyc_GHDR_719_MONOMER or MetaCyc_GHDR_975_MONOMER or MetaCyc_GHDR_1104_MONOMER or MetaCyc_GHDR_1496_MONOMER